3-methylbutanol biosynthesis (engineered) in an organism or community that the file does not name
Subsystem of akk_GCF_000020225.1 (Zhangjyfree/fast-mic-manuscript), a genome-scale metabolic model of an organism or community that the file does not name. It holds 9 reactions and 7 genes.

1. (2R,3S)-3-methylmalate:NAD+ oxidoreductase, EC 1.1.1.85
   NAD + D-erythro-3-Methylmalate → CO2 + NADH + 2-Oxobutyrate  (cytosol)
   Genes: NC_010655_1_790

2. Glycerol:NAD+ oxidoreductase, EC 1.1.1.21
   NAD + Glycerol ⇌ H+ + NADH + D-Glyceraldehyde  (cytosol)
   Genes: NC_010655_1_1529 or NC_010655_1_1785 or NC_010655_1_1809

3. acetyl-CoA:3-methyl-2-oxobutanoate C-acetyltransferase (thioester-hydrolysing, carboxymethyl-forming), EC 2.3.3.13
   H2O + Acetyl-CoA + 3-Methyl-2-oxobutanoate → H+ + CoA + 2-Isopropylmalate  (cytosol)
   Genes: NC_010655_1_68

4. 2-Isopropylmalate hydro-lyase, EC 4.2.1.33
   2-Isopropylmalate ⇌ H2O + 2-Isopropylmaleate  (cytosol)
   Genes: NC_010655_1_671 and NC_010655_1_672

5. 3-Isopropylmalate hydro-lyase, EC 4.2.1.33
   3-Isopropylmalate ⇌ H2O + 2-Isopropylmaleate  (cytosol)
   Genes: NC_010655_1_671 and NC_010655_1_672

6. 3-isopropylmalate dehydratase, EC 4.2.1.33
   2-Isopropylmalate ⇌ 3-Isopropylmalate  (cytosol)
   Genes: NC_010655_1_671 and NC_010655_1_672

7. 3-Isopropylmalate:NAD+ oxidoreductase, EC 1.1.1.85
   NAD + 3-Isopropylmalate ⇌ H+ + NADH + 2-isopropyl-3-oxosuccinate  (cytosol)
   Genes: NC_010655_1_790

8. 2-Oxo-4-methyl-3-carboxypentanoate decarboxylation, EC 1.1.1.85
   H+ + 2-isopropyl-3-oxosuccinate → CO2 + 4MOP  (cytosol)

9. 3-isopropylmalate dehydrogenase, EC 1.1.1.85
   NAD + 3-Isopropylmalate → CO2 + NADH + 4MOP  (cytosol)
   Genes: NC_010655_1_790

Genes: NC_010655_1_790, NC_010655_1_1529, NC_010655_1_1785, NC_010655_1_1809, NC_010655_1_68, NC_010655_1_671, NC_010655_1_672